One subsystem of AGORA2 Helicobacter pylori Hp H 45, a genome-scale metabolic model of Helicobacter pylori Hp H 45, version 2.01: 18 reactions and 9 genes.
Reactions are grouped by the subsystem they have in other AGORA2 strains.

- Aldophosphamide + H+ + NADH <-> Alcophosphamide + NAD+ in the cytoplasm. alcophosphamide:NAD+ oxidoreductase, encoded by AYS09_RS02230.
- H2O + NAD+ + o-Formylbenzoic acid <-> 2 H+ + NADH + Phthalate in the cytoplasm. 2-carboxybenzaldehyde dehydrogenase, encoded by AYS09_RS05225 or WP_000860958.1.
- cis-3-Chloro-2-propene-1-ol + NAD+ <-> cis-3-Chloroallyl aldehyde + H+ + NADH in the cytoplasm. cis-3-Chloro-2-propene-1-ol:NAD+ oxidoreductase, encoded by AYS09_RS02230.
- 5-Deoxy-5-fluorocytidine + H2O + H+ <-> 5-Deoxy-5-fluorouridine + Ammonium in the cytoplasm. 5-deoxy-5-fluorocytidine aminohydrolase, encoded by AYS09_RS03045.
- formaldehyde + Mycothiol + NAD+ <-> H+ + NADH + S-Formylmycothiol in the cytoplasm. formaldehyde:NAD+ oxidoreductase (mycothiol-formylating), encoded by AYS09_RS05225 or WP_000860958.1.
- ATP + Guanidinoethyl methyl phosphate <-> ADP + H+ + N-Phosphoguanidinoethyl methyl phosphate in the cytoplasm. ATP:guanidinoethyyl-methyl-phosphate phosphotransferase, encoded by AYS09_RS01665.
- Chloral Hydrate + H+ + NADH -> Trichloroethanol + H2O + NAD+ in the cytoplasm. Trichloroethanol:NAD+ Oxidoreductase (EC 1.1.1.1), encoded by AYS09_RS02230. KEGG R07105.
- 2-Hydroxy-4-hydroxymethyl-benzaldehyde + H2O + NAD+ <-> 4-Hydroxymethylsalicylate + 2 H+ + NADH in the cytoplasm. 4-Hydroxymethylsalicylaldehyde: NAD+ Oxidoreductase, encoded by WP_000860958.1 or AYS09_RS05225.
- 1-Hydroxy-2-naphthaldehyde + H2O + NAD+ <-> 1-Hydroxy-2-naphthoate + 2 H+ + NADH in the cytoplasm. 1-Hydroxy-2-naphthaldehyde: NAD+ Oxidoreductase, encoded by AYS09_RS05225 or WP_000860958.1.
- 4-Hydroxy-5-phenyltetrahydro-1,3-oxazin-2-one + NAD+ <-> 5-Phenyl-1,3-oxazinane-2,4-dione + H+ + NADH in the cytoplasm. 4-hydroxy-5-phenyltetrahydro-1,3-oxazin-2-one:NAD+ oxidoreductase, encoded by AYS09_RS02230.
- ATP + Deoxy-5-methylcytidylate <-> 5-Methyldeoxycytidine diphosphate + ADP in the cytoplasm. ATP:5-methyldeoxycytidine-5-phosphate phosphotransferase, encoded by WP_001148056.1.
- H2O + 2-Hydroxy-3-methylbenzaldehyde + NAD+ <-> 3-Methylsalicylate + 2 H+ + NADH in the cytoplasm. 3-Methylsalicylaldehyde: NAD+ Oxidoreductase, encoded by AYS09_RS05225 or WP_000860958.1.
- 1-Naphthaldehyde + H2O + NAD+ <-> alpha-Naphthoic acid + 2 H+ + NADH in the cytoplasm. 1-Naphthaldehyde: NAD+ Oxidoreductase, encoded by AYS09_RS05225 or WP_000860958.1.
- 2-Naphthaldehyde + H2O + NAD+ <-> beta-Naphthoic acid + 2 H+ + NADH in the cytoplasm. 2-Naphthaldehyde: NAD+ Oxidoreductase, encoded by WP_000860958.1 or AYS09_RS05225.
- 2-Phenyl-1,3-propanediol monocarbamate + NAD+ <-> 3-Carbamoyl-2-phenylpropionaldehyde + H+ + NADH in the cytoplasm. 2-phenyl-1,3-propanediol monocarbamate:NAD+ oxidoreductase, encoded by AYS09_RS02230.
- NAD+ + trans-3-Chloro-2-propene-1-ol <-> H+ + NADH + trans-3-Chloroallyl aldehyde in the cytoplasm. trans-3-Chloro-2-propene-1-ol:NAD+ oxidoreductase, encoded by AYS09_RS02230.
- 6-Thioinosine 5-monophosphate + H2O + NAD+ <-> 6-Thioxanthine 5-monophosphate + H+ + NADH in the cytoplasm. 6-thioinosine 5-monophosphate:NAD+ oxidoreductase, encoded by WP_001221717.1.
- ATP + Viomycin <-> ADP + H+ + O-Phosphoviomycin in the cytoplasm. ATP:viomycin O-phosphotransferase, encoded by WP_001279235.1 or AYS09_RS03655.

Subsystem: Xenobiotics metabolism